Exchange and demand reactions in an organism or community that the file does not name
Subsystem of S35_minglc_871_04-11-2021 (andreas-wagner-uzh/community-assembly-2022), a genome-scale metabolic model of an organism or community that the file does not name. It holds 315 reactions.

Boundary reactions, extracellular space, leaves the system: g3ps; Glucuronate; kdo2-lipid iva; D-Lactate; progly; 3'-CMP; octanoate; Succinate; Pyruvate; Acetaldehyde; malttr; hacolipa; acolipa; glyc3p; ttdca; din; udpacgal; gtp; for; chol; 3amp; glcr; no; 3gmp; gal; idon-L; fald; 3ump; tyr-L; trp-L; D-Malate; acmum; tyrp; tre; adn; cit; csn; fuc-L; arab-L; pppn; ins; udpgal; g3pi; galctn-L; dca; tma; butso3; so2; ddca; cgly; LalaDgluMdapDala; manglyc; adocbl; malthx; ala-L; gly; gthrd; fecrm; xyl-D; fe3; maltpt; no3; so3; cys-D; melib; lipa_cold; skm; feenter; asn-L; cytd; xylu-L; fe3dhbzs; feoxam; udpg; oxam; ptrc; thm; dgmp; ac; peamn; duri; cpgn; 4hba; acac; cys-L; uacgam; gmp; glyc; 3hcinnm; gam6p; his-L; eca4colipa; h2o2; etoh; gua; ade; ump; 23cump; sulfac; rib-D; acgam; 12ppd-R; nac; xmp; 12ppd-S; cbl1; 3hpppn; colipa; 4-hydroxy-5-methyl-3(2H)-furanone; gam; cpgn-un; metsox-S-L; dump; ser-D; cu; 2,5-Diaminopentanoate; tmao; thrp; halipa; fruur; gln-L; glyb; no2; 23cgmp; pro-L; acnam; hdca; n2o; lys-L; akg; hxan; frulys; ile-L; uri; mso3; pacald; lipa; lac-L; man6p; 23dappa; 26dap-M; glyald; taur; 23ccmp; enlipa; pnto-R; dimp; fe3hox; dtmp; glyc2p.
Boundary reactions, extracellular space, leaves the system: gdp; psclys; 2ddglcn; dms; nmn; ppt; mnl; Sorbitol; 5dglcn; alltn; acser; 34dhpac; hxa; tym; tartr-L; inost; g3pg; 14glucan; alaala; but; cmp; ppa; enter; ser-L; f6p; galct-D; anhgm; xtsn; etha; aacald; asp-L; ura; dAMP; fe3dcit; 4abut; metsox-R-L; rmn; 15dap; xan; dopa; glyclt; 23camp; fru; ocdcea; ocdca; galur; pser-L; dcyt; thr-L; hdcea; malt; fe3hox-un; tcynt; gal1p; hom-L; met-D; indole; r5p; g1p; dha; thym; g3pc; sucr; ttdcea; dgsn; lyx-L; acgam1p; orot; galctn-D; cyan; met-L; ppal; cynt; thymd; dad-2; isetac; Fumarate; tsul; leu-L; ethso3; h2s; LalaDgluMdap; gal-bD; ascb-L; pheme; imp; val-L; gsn; ala-B; glu-L; arg-L; dmso; all-D; amp; minohp; urea; acmana; arbtn; arbtn; g3pe; h2; dcmp; fecrm-un; Glycerate; 5'-deoxyribose; acgal; feoxam-un; galt; maltttr; lcts; agm; ala-D; glcn; mmet; spmd; glcur1p; udpglcur; g6p; acgal1p; phe-L; man; mal-L; 4hoxpacd; 3-Hydroxypropanoate; C01013; 5-Methylthio-D-ribose; C03089; L-alanine-D-glutamate; L-alanine-L-glutamate; Arbutin; C06186; Aerobactin; Biotin; C00120; N,N'-diacetylchitobiose; C01674; Core oligosaccharide lipid A diphosphate; fe3hox-un; feoxam-un; L-Galactonate; C15930; Lipoate; C00725; Methanol; C00132; metsox_S__L_e; L-Methionine Sulfoxide; Pyridoxamine; C00534; Pyridoxal; C00250; Pyridoxine; C00314; Quinate; C00296; D-tartrate; C02107.
Boundary reactions, extracellular space, both ways: mg2; o2; cu2; so4; glc-D; pi; h2o; ca2; co2; mobd; Chloride; fe2; mn2; ni2; zn2; cobalt2; k; h; nh4; Chloride; C00698.
Boundary reactions, cytosol, leaves the system: amob; 4crsol.